Model Exported from COBRA Toolbox (emilpaulitz/PCM): MetaCyc:L-leucine degradation I
Organism: an organism or community that the file does not name
4 reactions and 14 genes.

- alpha-Ketoglutarate, 2-Oxoglutarate + L-Leucine <=> Glutamate + 4-Methyl-2-oxopentanoate in the chloroplast. L-Leucine:2-oxoglutarate aminotransferase (EC 2.6.1.42), encoded by LOC104418416.
- NAD+ + CoA + 4-Methyl-2-oxopentanoate => NADH + CO2, carbon dioxide + 3-Methylbutanoyl-CoA in the chloroplast. 4-methyl-2-oxopentanoate:NAD+ oxidoreductase (CoA-mehtylpropanoylating) (EC 1.2.1.25), encoded by Potri.T029700 or Potri.010G011300 or Potri.005G185400 or Potri.008G219650 or Potri.008G219700 or Potri.005G064000 or Potri.008G100800. Evidence and GPR from Uniprot or BRENDA
- (S)-3-Hydroxy-3-methylglutaryl-CoA => H2O, water + 3-Methylglutaconyl-CoA in the chloroplast. (S)-3-hydroxy-3-methylglutaryl-CoA hydro-lyase (trans-3-methylglutaconyl-CoA-forming) (EC 4.2.1.18), encoded by Potri.001G153300 or Potri.003G080800. Evidence and GPR from Uniprot or BRENDA
- (S)-3-Hydroxy-3-methylglutaryl-CoA => [FA0705] CoA 2:0 [Acetyl coenzyme A] + 4 H+, proton + Acetoacetate in the chloroplast. (S)-3-hydroxy-3-methylglutaryl-CoA acetoacetate-lyase (acetyl-CoA-forming) (EC 4.1.3.4), encoded by Potri.001G274100 or Potri.009G068600 or Potri.006G036800 or Potri.016G035100. Evidence and GPR from Uniprot or BRENDA